Bartonella bacilliformis KC583 SEED model (ModelSEED/ProjectNotebooks): MLST
Organism: Bartonella bacilliformis KC583
3 reactions and 2 genes.

- ATP + dGMP ⇌ ADP + dGDP in the cytosol. ATP:(d)GMP phosphotransferase (EC 2.7.4.8), encoded by peg.194.
- ATP + GMP ⇌ ADP + GDP in the cytosol. ATP:(d)GMP phosphotransferase (EC 2.7.4.8), encoded by peg.194.
- Glyceraldehyde3-phosphate ⇌ Glycerone-phosphate in the cytosol. D-Glyceraldehyde-3-phosphate ketol-isomerase (EC 5.3.1.1), encoded by peg.217.